Histidine metabolism in Streptococcus thermophilus JIM 8232
Subsystem of Path2Models BMID000000142727, a genome-scale metabolic model of Streptococcus thermophilus JIM 8232. It holds 10 reactions and 11 genes.
The model assigns no subsystems; reactions are grouped by the KEGG pathway of their KEGG reaction, so a group may be only a fragment of its pathway. Arrows are two-way because the pipeline did not curate directions.

- ATP + 5-phosphoribosyl diphosphate <=> diphosphate(3-) + 1-(5-phospho-D-ribosyl)-ATP in the intracellular. 1-(5-phospho-D-ribosyl)-ATP:diphosphate phospho-alpha-D-ribosyl-transferase (EC 2.4.2.17), encoded by STH8232_1446 or STH8232_1447.
- H(+) + diphosphate(3-) + 1-(5-phosphoribosyl)-5'-AMP <=> 1-(5-phospho-D-ribosyl)-ATP + H2O in the intracellular. Phosphoribosyl-ATP pyrophosphohydrolase (EC 3.6.1.31), encoded by STH8232_1439.
- 3-(imidazol-4-yl)-2-oxopropyl phosphate(2-) + L-glutamate <=> L-histidinol phosphate(1-) + 2-oxoglutarate in the intracellular. 5-Amino-2-oxopentanoate:2-oxoglutarate aminotransferase (EC 2.6.1.9), encoded by STH8232_1448.
- L-histidinol(1+) + phosphate <=> L-histidinol phosphate(1-) + H2O in the intracellular. L-Histidinol-phosphate phosphohydrolase (EC 3.1.3.15), encoded by STH8232_1456.
- 3-(imidazol-4-yl)-2-oxopropyl phosphate(2-) + H2O <=> D-erythro-1-(imidazol-4-yl)glycerol 3-phosphate(2-) in the intracellular. D-erythro-1-(Imidazol-4-yl)glycerol 3-phosphate hydro-lyase (EC 4.2.1.19), encoded by STH8232_1444.
- H(+) + D-erythro-1-(imidazol-4-yl)glycerol 3-phosphate(2-) + 5-amino-1-(5-phospho-D-ribosyl)imidazole-4-carboxamide(2-) + L-glutamate <=> 5-[(5-phospho-1-deoxy-D-ribulos-1-ylimino)methylamino]-1-(5-phospho-D-ribosyl)imidazole-4-carboxamide + L-glutamine zwitterion in the intracellular. R04558 (EC 2.4.2.-, 4.1.3.-), encoded by STH8232_1441 or STH8232_1443.
- 1-(5-phospho-D-ribosyl)-5-[(5-phospho-D-ribosylamino)methylideneamino]imidazole-4-carboxamide(4-) <=> 5-[(5-phospho-1-deoxy-D-ribulos-1-ylimino)methylamino]-1-(5-phospho-D-ribosyl)imidazole-4-carboxamide in the intracellular. N-(5'-Phospho-D-ribosylformimino)-5-amino-1- (5''-phospho-D-ribosyl)-4-imidazolecarboxamide ketol-isomerase (EC 5.3.1.16), encoded by STH8232_1442.
- 1-(5-phospho-D-ribosyl)-5-[(5-phospho-D-ribosylamino)methylideneamino]imidazole-4-carboxamide(4-) <=> 1-(5-phosphoribosyl)-5'-AMP + H2O in the intracellular. 1-(5-phospho-D-ribosyl)-AMP 1,6-hydrolase (EC 3.5.4.19), encoded by STH8232_1440.
- H2O + L-histidinal + NAD(+) <=> 2 H(+) + NADH(2-) + L-histidine zwitterion in the intracellular. L-histidinal:NAD+ oxidoreductase (EC 1.1.1.23), encoded by STH8232_1445.
- H(+) + NADH(2-) + L-histidinal <=> L-histidinol(1+) + NAD(+) in the intracellular. L-Histidinol:NAD+ oxidoreductase (EC 1.1.1.23), encoded by STH8232_1445.

Genes: STH8232_1446, STH8232_1447, STH8232_1445, STH8232_1456, STH8232_1448, STH8232_1444, STH8232_1442, STH8232_1440, STH8232_1439, STH8232_1441, STH8232_1443